Gut microbiome atlas model msp_0399: Purine metabolism
Organism: Faecalibacterium prausnitzii 5 (metagenomic species pangenome msp_0399)
55 reactions.
The model file names no subsystems; reactions are grouped by the subsystem or pathway that their identifiers have in BiGG, VMH, KEGG or MetaCyc, so a group may be only a fragment of its pathway.

- H2O + ATP => ADP + Phosphate + H+ in the cytosol. ATP phosphohydrolase (protein-secreting) (EC 3.6.1.3, 3.6.1.5, 3.6.1.8, 3.6.1.15, 3.6.3.1, 3.6.3.2, 3.6.3.3, 3.6.3.4, 3.6.3.5, 3.6.3.6, 3.6.3.7, 3.6.3.8, 3.6.3.9, 3.6.3.10, 3.6.3.11, 3.6.3.12, 3.6.3.14, 3.6.3.15, 3.6.3.16, 3.6.3.17, 3.6.3.18, 3.6.3.19, 3.6.3.20, 3.6.3.21, 3.6.3.22, 3.6.3.23, 3.6.3.24, 3.6.3.25, 3.6.3.26, 3.6.3.27, 3.6.3.28, 3.6.3.29, 3.6.3.30, 3.6.3.31, 3.6.3.32, 3.6.3.33, 3.6.3.34, 3.6.3.35, 3.6.3.36, 3.6.3.37, 3.6.3.38, 3.6.3.39, 3.6.3.40, 3.6.3.41, 3.6.3.42, 3.6.3.43, 3.6.3.44, 3.6.3.46, 3.6.3.47, 3.6.3.48, 3.6.3.49, 3.6.3.50, 3.6.3.51, 3.6.3.52, 3.6.3.53, 3.6.4.1, 3.6.4.2, 3.6.4.3, 3.6.4.4, 3.6.4.5, 3.6.4.6, 3.6.4.7, 3.6.4.8, 3.6.4.9, 3.6.4.10, 3.6.4.11, 3.6.1.-), no gene assigned.
- H2O + ATP => PPi + AMP in the cytosol. ATP pyrophosphohydrolase (EC 3.6.1.8), no gene assigned.
- ATP + AMP <=> 2 ADP in the cytosol. ATP:AMP phosphotransferase (EC 2.7.4.3), no gene assigned.
- H2O + AMP <=> ribose-5-phosphate + Adenine in the cytosol. AMP phosphoribohydrolase (EC 3.2.2.4), no gene assigned.
- PRPP + Adenine => PPi + AMP in the cytosol. AMP:pyrophosphate phosphoribosyltransferase (EC 2.4.2.7, 2.4.2.8), no gene assigned.
- H2O + H+ + Adenine => NH3 + HYXN in the cytosol. Adenine aminohydrolase (EC 3.5.4.2), no gene assigned.
- PRPP + HYXN => PPi + IMP in the cytosol. IMP:pyrophosphate phosphoribosyltransferase (EC 2.4.2.8), no gene assigned.
- H2O + IMP => Phosphate + H+ + Inosine in the cytosol. Inosine 5'-monophosphate phosphohydrolase (EC 3.1.3.5, 3.1.3.5), no gene assigned.
- Phosphate + H+ + Inosine <=> HYXN + Ribose 1-phosphate in the cytosol. inosine:orthophosphate ribosyltransferase (EC 2.4.2.1, 2.4.2.15), no gene assigned.
- H2O + NAD + HYXN <=> NADH + H+ + XAN in the cytosol. Xanthine:NAD+ oxidoreductase (EC 1.17.1.4, 1.1.1.204), no gene assigned.
- H2O + NAD + XAN => NADH + H+ + Urate in the cytosol. xanthine:NAD+ oxidoreductase (EC 1.17.1.4, 1.1.1.204), no gene assigned.
- PRPP + XAN => PPi + XMP in the cytosol. XMP:pyrophosphate phosphoribosyltransferase (EC 2.4.2.22, 2.4.2.8), no gene assigned.
- H2O + NAD + IMP <=> NADH + H+ + XMP in the cytosol. IMP:NAD+ oxidoreductase (EC 1.1.1.205), no gene assigned.
- ATP + NH3 + XMP <=> PPi + AMP + H+ + GMP in the cytosol. Xanthosine-5'-phosphate:ammonia ligase (AMP-forming) (EC 6.3.4.1, 6.3.5.2), no gene assigned.
- ATP + GMP <=> ADP + GDP in the cytosol. ATP:(d)GMP phosphotransferase (EC 2.7.4.8), no gene assigned.
- H2O + GMP => Phosphate + H+ + Guanosine in the cytosol. Guanosine 5'-monophosphate phosphohydrolase (EC 3.1.3.5, 3.1.3.5), no gene assigned.
- Phosphate + H+ + Guanosine <=> Guanine + Ribose 1-phosphate in the cytosol. guanosine:orthophosphate ribosyltransferase (EC 2.4.2.1, 2.4.2.15), no gene assigned.
- PRPP + Guanine => PPi + GMP in the cytosol. GMP:pyrophosphate phosphoribosyltransferase (EC 2.4.2.7, 2.4.2.8, 2.4.2.22), no gene assigned.
- Phosphate + H+ + Deoxyguanosine <=> Guanine + deoxyribose-1-phosphate in the cytosol. Deoxyguanosine:orthophosphate ribosyltransferase (EC 2.4.2.1, 2.4.2.4), no gene assigned.
- Phosphate + H+ + Deoxyadenosine <=> Adenine + deoxyribose-1-phosphate in the cytosol. Deoxyadenosine:orthophosphate ribosyltransferase (EC 2.4.2.1, 2.4.2.4), no gene assigned.
- Phosphate + H+ + Adenosine <=> Adenine + Ribose 1-phosphate in the cytosol. Adenosine:orthophosphate ribosyltransferase (EC 2.4.2.1), no gene assigned.
- Phosphate + H+ + Xanthosine <=> XAN + Ribose 1-phosphate in the cytosol. Xanthosine:orthophosphate ribosyltransferase (EC 2.4.2.1), no gene assigned.
- Phosphate + H+ + Deoxyinosine <=> HYXN + deoxyribose-1-phosphate in the cytosol. Deoxyinosine:orthophosphate ribosyltransferase (EC 2.4.2.1, 2.4.2.4), no gene assigned.
- H2O + ATP + L-Glutamine + XMP => PPi + AMP + L-Glutamate + H+ + GMP in the cytosol. Xanthosine-5'-phosphate:L-glutamine amido-ligase (AMP-forming) (EC 6.3.5.2), no gene assigned.
- H2O + XMP => Phosphate + H+ + Xanthosine in the cytosol. Xanthosine 5'-phosphate phosphohydrolase (EC 3.1.3.5, 3.1.3.5), no gene assigned.
- H2O + IMP <=> FAICAR in the cytosol. IMP 1,2-hydrolase (decyclizing) (EC 3.5.4.10), no gene assigned.
- GTP + L-Aspartate + IMP <=> Phosphate + GDP + 2 H+ + Adenylosuccinate in the cytosol. IMP:L-aspartate ligase (GDP-forming) (EC 6.3.4.4), no gene assigned.
- Adenylosuccinate <=> AMP + Fumarate in the cytosol. N6-(1,2-Dicarboxyethyl)AMP AMP-lyase (EC 4.3.2.2), no gene assigned.
- SAICAR <=> Fumarate + AICAR in the cytosol. 1-(5'-Phosphoribosyl)-5-amino-4-(N-succinocarboxamide)-imidazole (EC 4.3.2.2), no gene assigned.
- 10-Formyltetrahydrofolate + AICAR => Tetrahydrofolate + FAICAR in the cytosol. 10-Formyltetrahydrofolate:5'-phosphoribosyl-5-amino-4- (EC 2.1.2.3), no gene assigned.
- H2O + AMP => Phosphate + H+ + Adenosine in the cytosol. Adenosine 5'-monophosphate phosphohydrolase (EC 3.1.3.5, 3.1.3.5), no gene assigned.
- H2O + GTP => PPi + GMP in the cytosol. Guanosine 5'-triphosphate pyrophosphohydrolase (EC 3.6.1.8, 3.6.1.19), no gene assigned.
- ATP + GTP => AMP + Guanosine 5'-triphosphate,3'-diphosphate in the cytosol. ATP:GTP 3'-pyrophosphotransferase (EC 2.7.6.5), no gene assigned.
- H2O + Guanosine 5'-triphosphate,3'-diphosphate => Phosphate + H+ + Guanosine 3',5'-bis(diphosphate) in the cytosol. Guanosine 3'-diphosphate 5'-triphosphate 5'-phosphohydrolase (EC 3.6.1.11, 3.6.1.40), no gene assigned.
- GDP + Phosphoenolpyruvate => Pyruvate + GTP in the cytosol. GTP:pyruvate O2-phosphotransferase (EC 2.7.1.40), no gene assigned.
- H2O + 3-phosphoadenylylsulfate => Adenosine 3-5-bisphosphate + Sulfate + H+ in the cytosol. 3'-Phosphoadenylylsulfate nucleotidohydrolase (EC 3.6.1.9, 3.6.2.2), no gene assigned.
- H2O + ITP => PPi + IMP in the cytosol. Inosine 5'-triphosphate pyrophosphohydrolase (EC 3.6.1.8, 3.6.1.19), no gene assigned.
- Ureidoglycolate => Glyoxalate + Urea in the cytosol. (-)-Ureidoglycolate urea-lyase (EC 4.3.2.3), no gene assigned.
- H2O + ADPribose => AMP + ribose-5-phosphate in the cytosol. ADPribose ribophosphohydrolase (EC 3.6.1.13), no gene assigned.
- H2O + L-Glutamine + PRPP => PPi + L-Glutamate + 5-Phosphoribosylamine in the cytosol. 5-Phosphoribosylamine:pyrophosphate phosphoribosyltransferase (EC 2.4.2.14), no gene assigned.
- ATP + Glycine + 5-Phosphoribosylamine => ADP + Phosphate + H+ + GAR in the cytosol. 5-Phospho-D-ribosylamine:glycine ligase (ADP-forming) (EC 6.3.4.13), no gene assigned.
- 10-Formyltetrahydrofolate + GAR => H+ + Tetrahydrofolate + N-Formyl-GAR in the cytosol. 10-Formyltetrahydrofolate:5'-phosphoribosylglycinamide (EC 2.1.2.2), no gene assigned.
- H2O + ATP + L-Glutamine + N-Formyl-GAR => ADP + Phosphate + L-Glutamate + H+ + 5'-Phosphoribosylformylglycinamidine in the cytosol. 5'-Phosphoribosylformylglycinamide:L-glutamine amido-ligase (EC 6.3.5.3), no gene assigned.
- ATP + 5'-Phosphoribosylformylglycinamidine <=> ADP + Phosphate + H+ + AIR in the cytosol. 2-(Formamido)-N1-(5-phosphoribosyl)acetamidine cyclo-ligase (EC 6.3.3.1), no gene assigned.
- H2O + XTP => PPi + XMP in the cytosol. XTP pyrophosphohydrolase (EC 3.6.1.19), no gene assigned.
- H2O + dITP => PPi + dIMP in the cytosol. 2'-Deoxyinosine-5'-triphosphate pyrophosphohydrolase (EC 3.6.1.19), no gene assigned.
- PRPP + 5-Amino-4-imidazolecarboxyamide => PPi + AICAR in the cytosol. 1-(5'-Phosphoribosyl)-5-amino-4-imidazolecarboxamide:pyrophosphate (EC 2.4.2.7), no gene assigned.
- ATP + L-Aspartate + 5'-Phosphoribosyl-4-carboxy-5-aminoimidazole => ADP + Phosphate + 2 H+ + SAICAR in the cytosol. 1-(5-Phosphoribosyl)-5-amino-4-carboxyimidazole:L-aspartate ligase (EC 6.3.2.6), no gene assigned.
- 5'-Phosphoribosyl-4-carboxy-5-aminoimidazole => H+ + 5-phosphoribosyl-5-carboxyaminoimidazole in the cytosol. 5-carboxyamino-1-(5-phospho-D-ribosyl)imidazole carboxymutase (EC 5.4.99.18), no gene assigned.
- GTP + trdrd => H2O + dGTP + trdox in the cytosol. Ribonucleotide reductase: GTP (EC 1.17.4.2), no gene assigned.
- H2O + dGTP => PPi + dGMP in the cytosol. 2'-Deoxyguanosine 5'-triphosphate pyrophosphohydrolase (EC 3.6.1.19), no gene assigned.
- H2O + dGMP => Phosphate + H+ + Deoxyguanosine in the cytosol. 2'-Deoxyguanosine 5'-monophosphate phosphohydrolase (EC 3.1.3.5, 3.1.3.5), no gene assigned.
- H+ + Deoxyguanosine + Triphosphate => H2O + dGTP in the cytosol. dGTP triphosphohydrolase (EC 3.1.5.1), no gene assigned.
- ATP + dGMP <=> ADP + dGDP in the cytosol. ATP:(d)GMP phosphotransferase (EC 2.7.4.12, 2.7.4.8), no gene assigned.
- Phosphoenolpyruvate + dGDP => Pyruvate + dGTP in the cytosol. dATP:pyruvate O2-phosphotransferase (EC 2.7.1.40), no gene assigned.